One subsystem of HOT1A3_2OrMore_gapfill_model_SEED_model (wosnat/HOT1A3-model), a genome-scale metabolic model of an organism or community that the file does not name: 5 reactions and 7 genes.
The model file names no subsystems; reactions are grouped by the subsystem or pathway that their identifiers have in BiGG, VMH, KEGG or MetaCyc, so a group may be only a fragment of its pathway.

reaction | equation | compartment | EC | gene rule | PMID
3-hydroxy-5-methylhex-4-enoyl-CoA hydro-lyase | H2O + (2E)-5-Methylhexa-2,4-dienoyl-CoA <=> 3-Hydroxy-5-methylhex-4-enoyl-CoA | cytosol_0 | 4.2.1.-, 4.2.1.17 | ACZ81_RS06160 or ACZ81_RS14040 | -
3-hydroxy-5-methylhex-4-enoyl-CoA:NAD+ oxidoreductase | NAD + 3-Hydroxy-5-methylhex-4-enoyl-CoA <=> NADH + H+ + 5-Methyl-3-oxo-4-hexenoyl-CoA | cytosol_0 | 1.1.1.35 | ACZ81_RS02650 or ACZ81_RS06160 | -
3-methylcrotonyl-CoA:acetyl-CoA C-acyltransferase | CoA + 5-Methyl-3-oxo-4-hexenoyl-CoA <=> Acetyl-CoA + H+ + Dimethylacryloyl-CoA | cytosol_0 | 2.3.1.-, 2.3.1.16 | ACZ81_RS06155 or ACZ81_RS08655 or ACZ81_RS02645 | -
7-methyl-3-oxo-6-octenoyl-CoA:acetyl-CoA C-acyltransferase | CoA + 7-Methyl-3-oxo-6-octenoyl-CoA <=> Acetyl-CoA + 5-Methylhex-4-enoyl-CoA | cytosol_0 | 2.3.1.-, 2.3.1.16 | ACZ81_RS06155 or ACZ81_RS08655 or ACZ81_RS02645 | -
3 hydroxy 3 4 methylpent 3 en 1 ylglutaryl CoA acetate lyase 7 methyl 3 oxooct 6 enoyl CoA forming | 3-Hydroxy-3-(4-methylpent-3-en-1-yl)glutaryl-CoA <=> Acetate + 7-Methyl-3-oxo-6-octenoyl-CoA | cytosol_0 | 4.1.3.26, 4.1.3.4 | ACZ81_RS08250 | -

Genes: ACZ81_RS06160, ACZ81_RS14040, ACZ81_RS06155, ACZ81_RS08655, ACZ81_RS02645, ACZ81_RS08250, ACZ81_RS02650

Subsystem: Geraniol degradation